One subsystem of AGORA 1.03 Bacillus firmus DS1, a genome-scale metabolic model of Bacillus firmus DS1: 172 reactions and 199 genes (part 1 of 2).

1. 1,2 diacylglycerol transport (extracellular to cytoplasm, n-C18:0)
   1,2-Diacyl-sn-glycerol (dioctadecanoyl, n-C18:0) [extracellular space] -> 1,2-Diacyl-sn-glycerol (dioctadecanoyl, n-C18:0) [cytosol]

2. 2-Hydroxyphenylacetate transport in via proton symport reversible
   2-Hydroxyphenylacetate [extracellular space] + H+ [extracellular space] <-> 2-Hydroxyphenylacetate [cytosol] + H+ [cytosol]

3. 3-Methyl-2-oxopentanoate transport via proton symport reversible
   3-methyl-2-oxopentanoate [extracellular space] + H+ [extracellular space] <-> 3-methyl-2-oxopentanoate [cytosol] + H+ [cytosol]

4. 4-aminobenzoic acid transport via proton symport
   4-Aminobenzoate [extracellular space] + H+ [extracellular space] -> 4-Aminobenzoate [cytosol] + H+ [cytosol]

5. 4-Hydroxybenzoate transport via proton symport
   4-hydroxybenzoate [extracellular space] + H+ [extracellular space] <-> 4-hydroxybenzoate [cytosol] + H+ [cytosol]

6. Acetoacetate Transport via Proton Symport
   acetoacetate [extracellular space] + H+ [extracellular space] <-> acetoacetate [cytosol] + H+ [cytosol]
   Genes: g.209412.CDS.1698

7. Acetaldehyde Reversible Transport
   acetaldehyde [extracellular space] <-> acetaldehyde [cytosol]

8. acgam[c] transport via proton symport
   N-acetyl-D-glucosamine [extracellular space] + H+ [extracellular space] <-> N-acetyl-D-glucosamine [cytosol] + H+ [cytosol]

9. N-Acetyl-D-glucosamine transport via PEP:Pyr PTS
   N-acetyl-D-glucosamine [extracellular space] + Phosphoenolpyruvate [cytosol] -> N-acetyl-D-glucosamine 6-phosphate(2-) [cytosol] + pyruvate [cytosol]
   Genes: (g.209412.CDS.1919 or g.209412.CDS.2002) and (g.209412.CDS.2002 or g.209412.CDS.1919) and g.209412.CDS.1557 and g.209412.CDS.1616

10. Acetate Reversible Transport via Proton Symport
   acetate [extracellular space] + H+ [extracellular space] <-> acetate [cytosol] + H+ [cytosol]

11. Adenosine Transport Cnt3
   Adenosine [extracellular space] + H+ [extracellular space] <-> Adenosine [cytosol] + H+ [cytosol]
   Genes: g.209412.CDS.3477 or g.209412.CDS.309

12. Adenosylcobalamin transport via ABC system
   Adenosylcobalamin [extracellular space] + ATP [cytosol] + H2O [cytosol] -> Adenosylcobalamin [cytosol] + ADP [cytosol] + H+ [cytosol] + phosphate [cytosol]
   Genes: g.209412.CDS.4175 and (g.209412.CDS.4227 or g.209412.CDS.3929) and g.209412.CDS.4344

13. L-alanyl-L-aspartate transport via ABC system
   L-alanyl-L-aspartate [extracellular space] + ATP [cytosol] + H2O [cytosol] -> ADP [cytosol] + L-alanyl-L-aspartate [cytosol] + H+ [cytosol] + phosphate [cytosol]
   Genes: (g.209412.CDS.1477 or g.209412.CDS.5135 or g.209412.CDS.4313 or g.209412.CDS.4110 or g.209412.CDS.888 or g.209412.CDS.3784 or g.209412.CDS.4795 or g.209412.CDS.71) or (g.209412.CDS.359 or g.209412.CDS.753 or g.209412.CDS.2028 or g.209412.CDS.5277 or g.209412.CDS.4152 or g.209412.CDS.4705 or g.209412.CDS.4043) or (g.209412.CDS.128 or g.209412.CDS.4151 or g.209412.CDS.1805 or g.209412.CDS.153 or g.209412.CDS.2917 or g.209412.CDS.5100 or g.209412.CDS.4294 or g.209412.CDS.4035) or (g.209412.CDS.5251 or g.209412.CDS.1712) or (g.209412.CDS.3652 or g.209412.CDS.535 or g.209412.CDS.1011 or g.209412.CDS.4639 or g.209412.CDS.4545 or g.209412.CDS.4495 or g.209412.CDS.548)

14. L-alanyl-L-glutamine transport via ABC system
   L-alanyl-L-glutamine [extracellular space] + ATP [cytosol] + H2O [cytosol] -> ADP [cytosol] + L-alanyl-L-glutamine [cytosol] + H+ [cytosol] + phosphate [cytosol]
   Genes: (g.209412.CDS.4110 or g.209412.CDS.4313 or g.209412.CDS.5135 or g.209412.CDS.1477 or g.209412.CDS.4795 or g.209412.CDS.71 or g.209412.CDS.3784 or g.209412.CDS.888) or (g.209412.CDS.753 or g.209412.CDS.359 or g.209412.CDS.2028 or g.209412.CDS.5277 or g.209412.CDS.4705 or g.209412.CDS.4152 or g.209412.CDS.4043) or (g.209412.CDS.5100 or g.209412.CDS.4294 or g.209412.CDS.4035 or g.209412.CDS.128 or g.209412.CDS.4151 or g.209412.CDS.153 or g.209412.CDS.1805 or g.209412.CDS.2917) or (g.209412.CDS.5251 or g.209412.CDS.1712) or (g.209412.CDS.4639 or g.209412.CDS.548 or g.209412.CDS.4495 or g.209412.CDS.4545 or g.209412.CDS.535 or g.209412.CDS.3652 or g.209412.CDS.1011)

15. L-alanyl-L-glutamate transport via ABC system
   L-alanyl-L-glutamate [extracellular space] + ATP [cytosol] + H2O [cytosol] -> ADP [cytosol] + L-alanyl-L-glutamate [cytosol] + H+ [cytosol] + phosphate [cytosol]
   Genes: (g.209412.CDS.4313 or g.209412.CDS.4110 or g.209412.CDS.5135 or g.209412.CDS.1477 or g.209412.CDS.4795 or g.209412.CDS.71 or g.209412.CDS.3784 or g.209412.CDS.888) or (g.209412.CDS.753 or g.209412.CDS.359 or g.209412.CDS.2028 or g.209412.CDS.5277 or g.209412.CDS.4705 or g.209412.CDS.4152 or g.209412.CDS.4043) or (g.209412.CDS.4035 or g.209412.CDS.4294 or g.209412.CDS.5100 or g.209412.CDS.2917 or g.209412.CDS.153 or g.209412.CDS.1805 or g.209412.CDS.4151 or g.209412.CDS.128) or (g.209412.CDS.1712 or g.209412.CDS.5251) or (g.209412.CDS.4545 or g.209412.CDS.4495 or g.209412.CDS.548 or g.209412.CDS.4639 or g.209412.CDS.1011 or g.209412.CDS.3652 or g.209412.CDS.535)

16. L-alanylglycine transport via ABC system
   L-alanylglycine [extracellular space] + ATP [cytosol] + H2O [cytosol] -> ADP [cytosol] + L-alanylglycine [cytosol] + H+ [cytosol] + phosphate [cytosol]
   Genes: (g.209412.CDS.4795 or g.209412.CDS.71 or g.209412.CDS.888 or g.209412.CDS.3784 or g.209412.CDS.5135 or g.209412.CDS.4110 or g.209412.CDS.4313 or g.209412.CDS.1477) or (g.209412.CDS.2028 or g.209412.CDS.753 or g.209412.CDS.359 or g.209412.CDS.5277 or g.209412.CDS.4043 or g.209412.CDS.4152 or g.209412.CDS.4705) or (g.209412.CDS.4294 or g.209412.CDS.4035 or g.209412.CDS.5100 or g.209412.CDS.1805 or g.209412.CDS.153 or g.209412.CDS.2917 or g.209412.CDS.4151 or g.209412.CDS.128) or (g.209412.CDS.5251 or g.209412.CDS.1712) or (g.209412.CDS.4639 or g.209412.CDS.548 or g.209412.CDS.4545 or g.209412.CDS.4495 or g.209412.CDS.535 or g.209412.CDS.3652 or g.209412.CDS.1011)

17. L-alanyl-L-histidine transport via ABC system
   L-alanyl-L-histidine [extracellular space] + ATP [cytosol] + H2O [cytosol] -> ADP [cytosol] + L-alanyl-L-histidine [cytosol] + H+ [cytosol] + phosphate [cytosol]
   Genes: (g.209412.CDS.3784 or g.209412.CDS.888 or g.209412.CDS.4795 or g.209412.CDS.71 or g.209412.CDS.1477 or g.209412.CDS.4110 or g.209412.CDS.4313 or g.209412.CDS.5135) or (g.209412.CDS.4043 or g.209412.CDS.4705 or g.209412.CDS.4152 or g.209412.CDS.2028 or g.209412.CDS.359 or g.209412.CDS.753 or g.209412.CDS.5277) or (g.209412.CDS.5100 or g.209412.CDS.4294 or g.209412.CDS.4035 or g.209412.CDS.128 or g.209412.CDS.4151 or g.209412.CDS.153 or g.209412.CDS.1805 or g.209412.CDS.2917) or (g.209412.CDS.5251 or g.209412.CDS.1712) or (g.209412.CDS.548 or g.209412.CDS.4545 or g.209412.CDS.4495 or g.209412.CDS.4639 or g.209412.CDS.1011 or g.209412.CDS.535 or g.209412.CDS.3652)

18. L-alanyl-L-leucine transport via ABC system
   L-alanyl-L-leucine [extracellular space] + ATP [cytosol] + H2O [cytosol] -> ADP [cytosol] + L-alanyl-L-leucine [cytosol] + H+ [cytosol] + phosphate [cytosol]
   Genes: (g.209412.CDS.4795 or g.209412.CDS.71 or g.209412.CDS.888 or g.209412.CDS.3784 or g.209412.CDS.5135 or g.209412.CDS.4110 or g.209412.CDS.4313 or g.209412.CDS.1477) or (g.209412.CDS.359 or g.209412.CDS.753 or g.209412.CDS.2028 or g.209412.CDS.5277 or g.209412.CDS.4705 or g.209412.CDS.4152 or g.209412.CDS.4043) or (g.209412.CDS.1805 or g.209412.CDS.153 or g.209412.CDS.2917 or g.209412.CDS.128 or g.209412.CDS.4151 or g.209412.CDS.4294 or g.209412.CDS.4035 or g.209412.CDS.5100) or (g.209412.CDS.5251 or g.209412.CDS.1712) or (g.209412.CDS.548 or g.209412.CDS.4495 or g.209412.CDS.4545 or g.209412.CDS.4639 or g.209412.CDS.1011 or g.209412.CDS.535 or g.209412.CDS.3652)

19. L-alanyl-L-threonine transport via ABC system
   L-alanyl-L-threonine [extracellular space] + ATP [cytosol] + H2O [cytosol] -> ADP [cytosol] + L-alanyl-L-threonine [cytosol] + H+ [cytosol] + phosphate [cytosol]
   Genes: (g.209412.CDS.5135 or g.209412.CDS.4110 or g.209412.CDS.4313 or g.209412.CDS.1477 or g.209412.CDS.71 or g.209412.CDS.4795 or g.209412.CDS.888 or g.209412.CDS.3784) or (g.209412.CDS.5277 or g.209412.CDS.359 or g.209412.CDS.753 or g.209412.CDS.2028 or g.209412.CDS.4152 or g.209412.CDS.4705 or g.209412.CDS.4043) or (g.209412.CDS.2917 or g.209412.CDS.1805 or g.209412.CDS.153 or g.209412.CDS.4151 or g.209412.CDS.128 or g.209412.CDS.4035 or g.209412.CDS.4294 or g.209412.CDS.5100) or (g.209412.CDS.1712 or g.209412.CDS.5251) or (g.209412.CDS.548 or g.209412.CDS.4545 or g.209412.CDS.4495 or g.209412.CDS.4639 or g.209412.CDS.1011 or g.209412.CDS.535 or g.209412.CDS.3652)

20. L-Alanine Reversible Transport via Proton Symport
   L-alanine [extracellular space] + H+ [extracellular space] <-> L-alanine [cytosol] + H+ [cytosol]

21. Alanine-Sodium symporter
   L-alanine [extracellular space] + Sodium [extracellular space] <-> L-alanine [cytosol] + Sodium [cytosol]
   Genes: g.209412.CDS.376 or g.209412.CDS.4817

22. Allatoin transport in via proton symport
   Allantoin [extracellular space] + H+ [extracellular space] <-> Allantoin [cytosol] + H+ [cytosol]
   Genes: g.209412.CDS.321

23. arbutin transport via PEP:Pyr PTS
   Arbutin [extracellular space] + Phosphoenolpyruvate [cytosol] -> Arbutin 6-phosphate [cytosol] + pyruvate [cytosol]
   Genes: unknown genes and g.209412.CDS.1616 and g.209412.CDS.1557 and unknown gene

24. L-arabinose transport via ABC system, EC 3.6.3.17
   L-arabinose [extracellular space] + ATP [cytosol] + H2O [cytosol] -> ADP [cytosol] + L-arabinose [cytosol] + H+ [cytosol] + phosphate [cytosol]
   Genes: ((g.209412.CDS.46 or g.209412.CDS.2956) and (g.209412.CDS.3544 or g.209412.CDS.123) and (g.209412.CDS.365 or g.209412.CDS.3749)) or g.209412.CDS.149 or g.209412.CDS.291 or g.209412.CDS.520

25. L-arganine reversible transport via proton symport
   L-argininium(1+) [extracellular space] + H+ [extracellular space] <-> L-argininium(1+) [cytosol] + H+ [cytosol]

26. arsenobetaine transport in via ABC system
   Arsenobetaine [extracellular space] + ATP [cytosol] + H2O [cytosol] -> ADP [cytosol] + Arsenobetaine [cytosol] + H+ [cytosol] + phosphate [cytosol]
   Genes: unknown genes and g.209412.CDS.3845

27. arsenobetaine transport in via proton symport
   Arsenobetaine [extracellular space] + H+ [extracellular space] <-> Arsenobetaine [cytosol] + H+ [cytosol]
   Genes: g.209412.CDS.1385 or g.209412.CDS.1411 or g.209412.CDS.327

28. L-asparagine reversible transport via proton symport
   L-asparagine [extracellular space] + H+ [extracellular space] <-> L-asparagine [cytosol] + H+ [cytosol]

29. arsenite transport via diffusion
   arsenite [extracellular space] <-> arsenite [cytosol]
   Genes: g.209412.CDS.2055 or g.209412.CDS.2781

30. Arsenate transport via permease
   arsenate [extracellular space] <-> arsenate [cytosol]
   Genes: g.209412.CDS.2055 or g.209412.CDS.2781

31. L-aspartate reversible transport via proton symport
   L-aspartate(1-) [extracellular space] + H+ [extracellular space] <-> L-aspartate(1-) [cytosol] + H+ [cytosol]

32. Transport of (R)-3-hydroxybutanoate [extraorganism-cytosol](passive)
   (R)-3-hydroxybutyrate [extracellular space] <-> (R)-3-hydroxybutyrate [cytosol]
   Genes: g.209412.CDS.1794 or g.209412.CDS.1252 or g.209412.CDS.3500

33. Biotin transport via ABC system
   ATP [cytosol] + Biotin [extracellular space] + H2O [cytosol] -> ADP [cytosol] + Biotin [cytosol] + H+ [cytosol] + phosphate [cytosol]
   Genes: g.209412.CDS.2164 or g.209412.CDS.2734

34. Butyrate transport via proton symport
   butyrate [extracellular space] + H+ [extracellular space] -> butyrate [cytosol] + H+ [cytosol]
   Genes: g.209412.CDS.1698

35. Calcium transport via proton antiport, irreversible
   calcium(2+) [extracellular space] + H+ [cytosol] -> calcium(2+) [cytosol] + H+ [extracellular space]
   Genes: g.209412.CDS.20

36. Cob(1)alamin transport via ABC system, EC 3.6.3.33
   ATP [cytosol] + Cob(I)alamin [extracellular space] + H2O [cytosol] -> ADP [cytosol] + Cob(I)alamin [cytosol] + H+ [cytosol] + phosphate [cytosol]
   Genes: unknown gene and g.209412.CDS.4344 and (g.209412.CDS.3929 or g.209412.CDS.4227) and g.209412.CDS.4175

37. Cob(II)alamin transport via ABC system
   ATP [cytosol] + Cob(II)alamin [extracellular space] + H2O [cytosol] -> ADP [cytosol] + Cob(II)alamin [cytosol] + H+ [cytosol] + phosphate [cytosol]
   Genes: (g.209412.CDS.3929 or g.209412.CDS.4227) and g.209412.CDS.4344 and g.209412.CDS.4175

38. cadmium transport out via ABC system, EC 3.6.3.3, 3.6.3.46
   ATP [cytosol] + Cadmium [cytosol] + H2O [cytosol] -> ADP [cytosol] + Cadmium [extracellular space] + H+ [cytosol] + phosphate [cytosol]
   Genes: g.209412.CDS.2046 or g.209412.CDS.4830 or g.209412.CDS.5043 or g.209412.CDS.507 or g.209412.CDS.4931

39. cadmium transport out via antiport, reversible
   Cadmium [cytosol] + H+ [extracellular space] + potassium [extracellular space] <-> Cadmium [extracellular space] + H+ [cytosol] + potassium [cytosol]
   Genes: g.209412.CDS.5004 or g.209412.CDS.5265 or g.209412.CDS.4968 or g.209412.CDS.158

40. potassium transport via uniport reversible (facilitated diffusion)
   potassium [extracellular space] <-> potassium [cytosol]
   Genes: g.209412.CDS.1431 or g.209412.CDS.4735 or g.209412.CDS.1147 or g.209412.CDS.1457

41. potassium proton antiporter irreversible
   H+ [extracellular space] + potassium [cytosol] -> H+ [cytosol] + potassium [extracellular space]
   Genes: g.209412.CDS.1914 or g.209412.CDS.956 or g.209412.CDS.2636

42. Zinc transport out via antiport
   H+ [extracellular space] + potassium [extracellular space] + Zinc [cytosol] <-> H+ [cytosol] + potassium [cytosol] + Zinc [extracellular space]
   Genes: g.209412.CDS.5004 or g.209412.CDS.4968 or g.209412.CDS.158 or g.209412.CDS.5265

43. zinc transport via ABC system, EC 3.6.3.5
   ATP [cytosol] + H2O [cytosol] + Zinc [extracellular space] -> ADP [cytosol] + H+ [cytosol] + phosphate [cytosol] + Zinc [cytosol]
   Genes: (g.209412.CDS.4699 or g.209412.CDS.2913) and g.209412.CDS.4090 and g.209412.CDS.4836

44. L-cysteinylglycine transport via ABC system
   ATP [cytosol] + L-cysteinylglycine [extracellular space] + H2O [cytosol] -> ADP [cytosol] + L-cysteinylglycine [cytosol] + H+ [cytosol] + phosphate [cytosol]
   Genes: (g.209412.CDS.4795 or g.209412.CDS.71 or g.209412.CDS.888 or g.209412.CDS.3784 or g.209412.CDS.5135 or g.209412.CDS.4110 or g.209412.CDS.4313 or g.209412.CDS.1477) or (g.209412.CDS.4152 or g.209412.CDS.4705 or g.209412.CDS.4043 or g.209412.CDS.753 or g.209412.CDS.359 or g.209412.CDS.2028 or g.209412.CDS.5277) or (g.209412.CDS.5100 or g.209412.CDS.4294 or g.209412.CDS.4035 or g.209412.CDS.128 or g.209412.CDS.4151 or g.209412.CDS.153 or g.209412.CDS.1805 or g.209412.CDS.2917) or (g.209412.CDS.5251 or g.209412.CDS.1712) or (g.209412.CDS.4639 or g.209412.CDS.4495 or g.209412.CDS.4545 or g.209412.CDS.548 or g.209412.CDS.3652 or g.209412.CDS.535 or g.209412.CDS.1011)

45. CO2 Transporter via Diffusion
   CO2 [extracellular space] <-> CO2 [cytosol]
   Genes: unknown gene

46. cobalt transport in/out via permease (no H+)
   Co2+ [cytosol] <-> Co2+ [extracellular space]
   Genes: g.209412.CDS.37 or g.209412.CDS.2023

47. cytosine transport in via proton symport
   cytosine [extracellular space] + H+ [extracellular space] -> cytosine [cytosol] + H+ [cytosol]
   Genes: (g.209412.CDS.1166 and unknown gene) or g.209412.CDS.321

48. Crotono-betaine ABC transport
   ATP [cytosol] + crotonobetaine [extracellular space] + H2O [cytosol] -> ADP [cytosol] + crotonobetaine [cytosol] + H+ [cytosol] + phosphate [cytosol]
   Genes: g.209412.CDS.3845 and unknown genes

49. L-cysteine reversible transport via proton symport
   L-cysteine [extracellular space] + H+ [extracellular space] <-> L-cysteine [cytosol] + H+ [cytosol]

50. Cytidine Transport in via Proton Symport, Reversible
   Cytidine [extracellular space] + H+ [extracellular space] <-> Cytidine [cytosol] + H+ [cytosol]
   Genes: g.209412.CDS.309 or g.209412.CDS.3477

51. deoxyadenosine transport in via proton symport reversible
   2-deoxyadenosine [extracellular space] + H+ [extracellular space] <-> 2-deoxyadenosine [cytosol] + H+ [cytosol]
   Genes: unknown gene and (g.209412.CDS.309 or g.209412.CDS.3477)

52. deoxycytidine transport in via proton symport reversible
   Deoxycytidine [extracellular space] + H+ [extracellular space] <-> Deoxycytidine [cytosol] + H+ [cytosol]
   Genes: g.209412.CDS.309 or g.209412.CDS.3477

53. deoxyguanosine transport in via proton symport
   Deoxyguanosine [extracellular space] + H+ [extracellular space] -> Deoxyguanosine [cytosol] + H+ [cytosol]
   Genes: g.209412.CDS.3477 or g.209412.CDS.309

54. deoxyinosine transport in via proton symport
   Deoxyinosine [extracellular space] + H+ [extracellular space] -> Deoxyinosine [cytosol] + H+ [cytosol]
   Genes: g.209412.CDS.3477 or g.209412.CDS.309

55. Deoxyribose transport via ABC system
   ATP [cytosol] + 2-deoxy-D-ribose [extracellular space] + H2O [cytosol] -> ADP [cytosol] + 2-deoxy-D-ribose [cytosol] + H+ [cytosol] + phosphate [cytosol]
   Genes: unknown gene and (g.209412.CDS.3057 or g.209412.CDS.3660) and unknown gene and g.209412.CDS.3579

56. deoxyuridine transport in via proton symport
   Deoxyuridine [extracellular space] + H+ [extracellular space] -> Deoxyuridine [cytosol] + H+ [cytosol]
   Genes: g.209412.CDS.3477 or g.209412.CDS.309

57. iron (II) transport via ABC system
   ATP [cytosol] + Fe2+ [extracellular space] + H2O [cytosol] -> ADP [cytosol] + Fe2+ [cytosol] + H+ [cytosol] + phosphate [cytosol]
   Genes: g.209412.CDS.5203 or g.209412.CDS.5061

58. Fe2 NAD oxidoreductase
   2 Fe2+ + H+ + NAD+ <-> 2 Fe3+ + NADH  (cytosol)
   Genes: g.209412.CDS.4480 or g.209412.CDS.2983

59. iron (III) transport via ABC system, EC 3.6.3.30
   ATP [cytosol] + Fe3+ [extracellular space] + H2O [cytosol] -> ADP [cytosol] + Fe3+ [cytosol] + H+ [cytosol] + phosphate [cytosol]
   Genes: unknown gene

60. iron III transport
   Fe3+ [extracellular space] -> Fe3+ [cytosol]
   Genes: g.209412.CDS.1419 and g.209412.CDS.1006

61. Ferrichrome transport via ABC module
   ATP [cytosol] + Ferrichrome [extracellular space] + H2O [cytosol] -> ADP [cytosol] + Ferrichrome [cytosol] + H+ [cytosol] + phosphate [cytosol]
   Genes: (g.209412.CDS.4558 or g.209412.CDS.4614) and g.209412.CDS.3989 and unknown gene

62. formate transport in via proton symport
   Formate [extracellular space] + H+ [extracellular space] <-> Formate [cytosol] + H+ [cytosol]

63. D-fructose transport via PEP:Pyr PTS
   D-Fructose [extracellular space] + Phosphoenolpyruvate [cytosol] -> D-Fructose 1-phosphate [cytosol] + pyruvate [cytosol]
   Genes: g.209412.CDS.2720 and g.209412.CDS.2720 and g.209412.CDS.1616 and g.209412.CDS.1557 and g.209412.CDS.2720

64. fumarate reversible transport via symport
   Fumarate [extracellular space] + H+ [extracellular space] <-> Fumarate [cytosol] + H+ [cytosol]
   Genes: g.209412.CDS.3825 or g.209412.CDS.204 or g.209412.CDS.4601

65. Galactitol transport via PEP:Pyr PTS
   galactitol [extracellular space] + Phosphoenolpyruvate [cytosol] -> Galactitol 1-phosphate [cytosol] + pyruvate [cytosol]
   Genes: g.209412.CDS.1616 and g.209412.CDS.2930 and g.209412.CDS.1557 and g.209412.CDS.3781 and g.209412.CDS.3598

66. D-galactose transport via ABC system, EC 3.6.3.17
   ATP [cytosol] + D-Galactose [extracellular space] + H2O [cytosol] -> ADP [cytosol] + D-Galactose [cytosol] + H+ [cytosol] + phosphate [cytosol]
   Genes: unknown genes and g.209412.CDS.691

67. D-glucosamine transport via PEP:Pyr PTS
   D-Glucosamine [extracellular space] + Phosphoenolpyruvate [cytosol] -> D-Glucosamine 6-phosphate [cytosol] + pyruvate [cytosol]
   Genes: g.209412.CDS.1557 and g.209412.CDS.1616

68. gbbtn[c] ABC transport
   ATP [cytosol] + gamma-butyrobetaine [extracellular space] + H2O [cytosol] -> ADP [cytosol] + gamma-butyrobetaine [cytosol] + H+ [cytosol] + phosphate [cytosol]
   Genes: unknown genes and g.209412.CDS.3845

69. Glycoaldehydye reversible transport
   glycolaldehyde [extracellular space] <-> glycolaldehyde [cytosol]

70. D-gluconate transport via proton symport, reversible
   D-gluconate [extracellular space] + H+ [extracellular space] <-> D-gluconate [cytosol] + H+ [cytosol]
   Genes: g.209412.CDS.1285

71. D-glucose transport via ABC system, EC 3.6.3.17
   ATP [cytosol] + D-glucose [extracellular space] + H2O [cytosol] -> ADP [cytosol] + D-glucose [cytosol] + H+ [cytosol] + phosphate [cytosol]
   Genes: ((g.209412.CDS.3749 or g.209412.CDS.365) and (g.209412.CDS.46 or g.209412.CDS.2956) and (g.209412.CDS.3544 or g.209412.CDS.123)) or g.209412.CDS.149

72. D-glucose transport via PEP:Pyr PTS
   D-glucose [extracellular space] + Phosphoenolpyruvate [cytosol] -> D-Glucose 6-phosphate [cytosol] + pyruvate [cytosol]
   Genes: (g.209412.CDS.4470 and g.209412.CDS.4470 and (g.209412.CDS.4470 or g.209412.CDS.3319)) or (g.209412.CDS.4470 and g.209412.CDS.1557 and g.209412.CDS.1616 and g.209412.CDS.4470 and (g.209412.CDS.4470 or g.209412.CDS.3319)) or (g.209412.CDS.267 and g.209412.CDS.267)

73. L-glutamine transport via ABC system, EC 3.6.3.21
   ATP [cytosol] + L-glutamine [extracellular space] + H2O [cytosol] -> ADP [cytosol] + L-glutamine [cytosol] + H+ [cytosol] + phosphate [cytosol]
   Genes: unknown gene and g.209412.CDS.2137 and unknown gene

74. L-glutamine reversible transport via proton symport
   L-glutamine [extracellular space] + H+ [extracellular space] <-> L-glutamine [cytosol] + H+ [cytosol]

75. L-glutamate transport via proton symport, reversible
   L-glutamate(1-) [extracellular space] + H+ [extracellular space] <-> L-glutamate(1-) [cytosol] + H+ [cytosol]
   Genes: g.209412.CDS.4839 or g.209412.CDS.2816 or g.209412.CDS.219

76. Glycyl-L-asparagine transport via ABC system
   ATP [cytosol] + Glycyl-L-asparagine [extracellular space] + H2O [cytosol] -> ADP [cytosol] + Glycyl-L-asparagine [cytosol] + H+ [cytosol] + phosphate [cytosol]
   Genes: (g.209412.CDS.888 or g.209412.CDS.3784 or g.209412.CDS.71 or g.209412.CDS.4795 or g.209412.CDS.1477 or g.209412.CDS.5135 or g.209412.CDS.4110 or g.209412.CDS.4313) or (g.209412.CDS.4043 or g.209412.CDS.4152 or g.209412.CDS.4705 or g.209412.CDS.2028 or g.209412.CDS.359 or g.209412.CDS.753 or g.209412.CDS.5277) or (g.209412.CDS.5100 or g.209412.CDS.4035 or g.209412.CDS.4294 or g.209412.CDS.4151 or g.209412.CDS.128 or g.209412.CDS.2917 or g.209412.CDS.153 or g.209412.CDS.1805) or (g.209412.CDS.1712 or g.209412.CDS.5251) or (g.209412.CDS.535 or g.209412.CDS.3652 or g.209412.CDS.1011 or g.209412.CDS.4639 or g.209412.CDS.548 or g.209412.CDS.4495 or g.209412.CDS.4545)

77. Glycyl-L-aspartate transport via ABC system
   ATP [cytosol] + Glycyl-L-aspartate [extracellular space] + H2O [cytosol] -> ADP [cytosol] + Glycyl-L-aspartate [cytosol] + H+ [cytosol] + phosphate [cytosol]
   Genes: (g.209412.CDS.1477 or g.209412.CDS.5135 or g.209412.CDS.4313 or g.209412.CDS.4110 or g.209412.CDS.888 or g.209412.CDS.3784 or g.209412.CDS.71 or g.209412.CDS.4795) or (g.209412.CDS.4043 or g.209412.CDS.4152 or g.209412.CDS.4705 or g.209412.CDS.2028 or g.209412.CDS.753 or g.209412.CDS.359 or g.209412.CDS.5277) or (g.209412.CDS.5100 or g.209412.CDS.4294 or g.209412.CDS.4035 or g.209412.CDS.4151 or g.209412.CDS.128 or g.209412.CDS.153 or g.209412.CDS.1805 or g.209412.CDS.2917) or (g.209412.CDS.1712 or g.209412.CDS.5251) or (g.209412.CDS.4639 or g.209412.CDS.4545 or g.209412.CDS.4495 or g.209412.CDS.548 or g.209412.CDS.3652 or g.209412.CDS.535 or g.209412.CDS.1011)

78. Glycine betaine transport via ABC system
   ATP [cytosol] + glycine betaine [extracellular space] + H2O [cytosol] -> ADP [cytosol] + glycine betaine [cytosol] + H+ [cytosol] + phosphate [cytosol]
   Genes: (g.209412.CDS.3845 and unknown genes or g.209412.CDS.4555 or (g.209412.CDS.4262 or g.209412.CDS.3384) or g.209412.CDS.3845

79. Glycine betaine transport via proton symport, reversible
   glycine betaine [extracellular space] + H+ [extracellular space] <-> glycine betaine [cytosol] + H+ [cytosol]
   Genes: g.209412.CDS.1385 or g.209412.CDS.1411 or g.209412.CDS.327

80. glycerol-3-phosphate transport in via proton symport
   Glycerol 3-phosphate [extracellular space] + H+ [extracellular space] <-> Glycerol 3-phosphate [cytosol] + H+ [cytosol]
   Genes: g.209412.CDS.2416

81. Gly-Cys ABC transporter
   ATP [cytosol] + Gly-Cys [extracellular space] + H2O [cytosol] -> ADP [cytosol] + Gly-Cys [cytosol] + H+ [cytosol] + phosphate [cytosol]
   Genes: (g.209412.CDS.4795 or g.209412.CDS.71 or g.209412.CDS.888 or g.209412.CDS.3784 or g.209412.CDS.5135 or g.209412.CDS.4313 or g.209412.CDS.4110 or g.209412.CDS.1477) or (g.209412.CDS.2028 or g.209412.CDS.359 or g.209412.CDS.753 or g.209412.CDS.5277 or g.209412.CDS.4043 or g.209412.CDS.4152 or g.209412.CDS.4705) or (g.209412.CDS.2917 or g.209412.CDS.153 or g.209412.CDS.1805 or g.209412.CDS.128 or g.209412.CDS.4151 or g.209412.CDS.4035 or g.209412.CDS.4294 or g.209412.CDS.5100) or (g.209412.CDS.1712 or g.209412.CDS.5251) or (g.209412.CDS.4495 or g.209412.CDS.4545 or g.209412.CDS.548 or g.209412.CDS.4639 or g.209412.CDS.1011 or g.209412.CDS.3652 or g.209412.CDS.535)

82. Glycerol Transport via Channel
   Glycerol [cytosol] <-> Glycerol [extracellular space]
   Genes: g.209412.CDS.3882

83. Glycyl-L-glutamine transport via ABC system
   ATP [cytosol] + Glycyl-L-glutamine [extracellular space] + H2O [cytosol] -> ADP [cytosol] + Glycyl-L-glutamine [cytosol] + H+ [cytosol] + phosphate [cytosol]
   Genes: (g.209412.CDS.888 or g.209412.CDS.3784 or g.209412.CDS.71 or g.209412.CDS.4795 or g.209412.CDS.1477 or g.209412.CDS.5135 or g.209412.CDS.4110 or g.209412.CDS.4313) or (g.209412.CDS.359 or g.209412.CDS.753 or g.209412.CDS.2028 or g.209412.CDS.5277 or g.209412.CDS.4705 or g.209412.CDS.4152 or g.209412.CDS.4043) or (g.209412.CDS.5100 or g.209412.CDS.4294 or g.209412.CDS.4035 or g.209412.CDS.128 or g.209412.CDS.4151 or g.209412.CDS.153 or g.209412.CDS.1805 or g.209412.CDS.2917) or (g.209412.CDS.1712 or g.209412.CDS.5251) or (g.209412.CDS.4545 or g.209412.CDS.4495 or g.209412.CDS.548 or g.209412.CDS.4639 or g.209412.CDS.1011 or g.209412.CDS.3652 or g.209412.CDS.535)

Subsystem: Transport, extracellular